ethylene glycol biosynthesis (engineered) in an organism or community that the file does not name
Subsystem of L_lactis_NZ9000 (DriesClose/Validation-PaRMMoSaHN), a genome-scale metabolic model of an organism or community that the file does not name. It holds 5 reactions and 6 genes.

1. Ethanol:NADP+ oxidoreductase, EC 1.1.1.2
   NADP + Ethanol ⇌ H+ + NADPH + Acetaldehyde  (cytosol)
   Genes: KDHFCO_12640

2. Glycerol:NADP+ oxidoreductase, EC 1.1.1.21, 1.1.1.139
   NADP + Glycerol ⇌ H+ + NADPH + D-Glyceraldehyde  (cytosol)
   Genes: KDHFCO_01455 or KDHFCO_01865 or KDHFCO_06540 or KDHFCO_10675 or KDHFCO_12640

3. D-Xylonate hydro-lyase, EC 4.2.1.82
   D-Xylonate → H2O + 2-Dehydro-3-deoxy-D-xylonate  (cytosol)
   Genes: KDHFCO_06695

4. indole-3-ethanol:NADP+ oxidoreductase, EC 1.1.1.2
   NADP + Tryptophol ⇌ H+ + NADPH + Indoleacetaldehyde  (cytosol)
   Genes: KDHFCO_12640

5. 6-Hydroxyhexanoate:NADP+ oxidoreductase, EC 1.1.1.2
   NADP + 6-Hydroxyhexanoate ⇌ H+ + NADPH + 6-Oxohexanoate  (cytosol)
   Genes: KDHFCO_12640